Pathway: Protein export - Arthrobacter sp. EM1
KEGG pathway arte03060
Organism: Arthrobacter sp. EM1 (Prokaryotes > Bacteria > Actinomycetota > Arthrobacter)
Genes are placed on KEGG's reference pathway by orthology. The organism may not use every step.
Only part of this genome's gene assignments is listed here.
Class: Genetic Information Processing > Folding, sorting and degradation

The protein export is the active transport of proteins from the cytoplasm to the exterior of the cell, or to the periplasmic compartment in Gram-negative bacteria. The sec dependent pathway is the general protein export system that transports newly synthesized proteins into or across the cell membrane. The translocation channel is formed from a conserved trimeric membrane protein complex, called the Sec61/SecY complex. The twin-arginine translocation (Tat) pathway is another protein transport system that transports folded proteins in bacteria, archaea, and chloroplasts. Many Tat systems comprise three functionally different membrane proteins, TatA, TatB, and TatC, but TatA and TatE seem to have overlapping functions, with TatA having by far the more important role.

Genes:
arsA (QI450_03635): arsenite/tail-anchored protein-transporting ATPase [K01551; EC 7.3.2.7, 7.3.-.-]
ffs (QI450_00560): signal recognition particle 4.5S RNA [K01983]
secE (QI450_12605): preprotein translocase subunit SecE [K03073]
secF (QI450_08910): preprotein translocase subunit SecF [K03074]
secG (QI450_07905): preprotein translocase subunit SecG [K03075]
secY (QI450_12415): preprotein translocase subunit SecY [K03076]
lepB (QI450_09940): signal peptidase I [K03100; EC 3.4.21.89]
lepB (QI450_09945): signal peptidase I [K03100; EC 3.4.21.89]
lspA (QI450_05025): signal peptidase II [K03101; EC 3.4.23.36]
ffh (QI450_09995): signal recognition particle subunit SRP54 [K03106; EC 3.6.5.4]
ftsY (QI450_10025): fused signal recognition particle receptor [K03110]
tatA (QI450_06055): sec-independent protein translocase protein TatA [K03116]
tatA (QI450_08315): sec-independent protein translocase protein TatA [K03116]
tatC (QI450_06060): sec-independent protein translocase protein TatC [K03118]
tatC (QI450_08320): sec-independent protein translocase protein TatC [K03118]
yajC (QI450_08920): preprotein translocase subunit YajC [K03210]
yidC (QI450_16390): YidC/Oxa1 family membrane protein insertase [K03217]
